Path2Models BMID000000141742: Biotin metabolism
Organism: Escherichia coli O157:H7 (strain EC4115 / EHEC)
19 reactions and 21 genes.
The model assigns no subsystems; reactions are grouped by the KEGG pathway of their KEGG reaction, so a group may be only a fragment of its pathway. Arrows are two-way because the pipeline did not curate directions.

reaction | equation | compartment | EC | gene rule | PMID
Biotinyl-5'-AMP:apo-[carboxylase] ligase (AMP-forming) | H(+) + AMP + Holo-[carboxylase] ⇌ biotinyl-5'-AMP + Apo-[carboxylase] | intracellular | 6.3.4.10, 6.3.4.11, 6.3.4.15, 6.3.4.9 | ECH74115_5438 | -
biotin:CoA ligase (AMP-forming) | H(+) + ATP + biotin ⇌ diphosphate(3-) + biotinyl-5'-AMP | intracellular | 6.2.1.11, 6.3.4.10, 6.3.4.11, 6.3.4.15, 6.3.4.9 | ECH74115_5438 | -
6-Carboxyhyxanoate:CoA ligase (AMP-forming) | diphosphate(3-) + AMP + pimeloyl-CoA(5-) ⇌ CoA + pimelate(2-) + ATP | intracellular | 6.2.1.14 | MetaCyc_GHOB_920_MONOMER | -
7,8-Diaminononanoate:carbon-dioxide cyclo-ligase | 3 H(+) + dethiobiotin(1-) + ADP + phosphate ⇌ 7,8-diaminononanoate cation + CO(2) + ATP | intracellular | 6.3.3.3 | ECH74115_0926 or ECH74115_2302 or MetaCyc_GHOB_922_MONOMER or MetaCyc_GHOB_2298_MONOMER | -
6-Carboxyhexanoyl-CoA:L-alanine C-carboxyhexanoyltransferase (decarboxylating) | H(+) + L-alanine zwitterion + pimeloyl-CoA(5-) ⇌ 8-amino-7-oxononanoic acid zwitterion + CoA + CO(2) | intracellular | 2.3.1.47 | ECH74115_0924 or MetaCyc_GHOB_920_MONOMER | -
S-Adenosyl-L-methionine:8-amino-7-oxononanoate aminotransferase | 8-amino-7-oxononanoic acid zwitterion + S-adenosyl-L-methionine ⇌ 7,8-diaminononanoate cation + S-adenosyl-4-methylthio-2-oxobutanoate | intracellular | 2.6.1.62 | ECH74115_0922 or MetaCyc_GHOB_918_MONOMER | -
RXN-11484.c | 8-amino-7-oxononanoic acid zwitterion + CO(2) + holo-[acyl-carrier protein] ⇌ Pimelyl-[acyl-carrier protein] + L-alanine zwitterion | intracellular | 2.3.1.47 | ECH74115_0924 | -
pimelyl-[acyl-carrier protein] methyl ester hydrolase | Pimelyl-[acyl-carrier protein] + methanol ⇌ Pimelyl-[acyl-carrier protein] methyl ester + H2O | intracellular | 3.1.1.85 | ECH74115_4719 | -
pimelyl-[acyl-carrier protein]-methyl-ester:NADP+ oxidoreductase | H(+) + NADPH + Enoylpimeloyl-[acp] methyl ester ⇌ Pimelyl-[acyl-carrier protein] methyl ester + NADP(+) | intracellular | 1.3.1.10 | ECH74115_1925 | -
3-hydroxyglutaryl-[acp]-methyl-ester:NADP+ oxidoreductase | H(+) + NADPH + 3-Ketoglutaryl-[acp] methyl ester ⇌ NADP(+) + 3-Hydroxyglutaryl-[acp] methyl ester | intracellular | 1.1.1.100 | ECH74115_1472 or ECH74115_4813 | -
3-hydroxyglutaryl-[acp]-methyl-ester hydro-lyase | H2O + Enoylglutaryl-[acp] methyl ester ⇌ 3-Hydroxyglutaryl-[acp] methyl ester | intracellular | 4.2.1.59 | ECH74115_0190 | -
glutaryl-[acp]-methyl-ester:NADP+ oxidoreductase | H(+) + NADPH + Enoylglutaryl-[acp] methyl ester ⇌ NADP(+) + Glutaryl-[acp] methyl ester | intracellular | 1.3.1.10 | ECH74115_1925 | -
glutaryl-[acp]-methyl-ester:malonyl-[acyl-carrier protein] C-acyltransferase (decarboxylating) | CO(2) + holo-[acyl-carrier protein] + 3-Ketopimeloyl-[acp] methyl ester ⇌ carboxyacetyl-[acyl-carrier protein] + Glutaryl-[acp] methyl ester | intracellular | 2.3.1.179, 2.3.1.41 | ECH74115_3464 or ECH74115_4811 or ECH74115_1474 or ECH74115_4814 | -
S-adenosyl-L-methionine:malonyl-CoA O-methyltransferase | H(+) + S-adenosyl-L-homocysteine + Malonyl-[acp] methyl ester ⇌ S-adenosyl-L-methionine + carboxyacetyl-[acyl-carrier protein] | intracellular | 2.1.1.197 | ECH74115_0925 | -
dethiobiotin:sulfur sulfurtransferase | 2 H(+) + dethiobiotin(1-) + 2 S-adenosyl-L-methionine + 2 e(-) + a sulfur acceptor ⇌ biotin + 2 5'-deoxyadenosine + 2 L-methionine zwitterion | intracellular | 2.8.1.6 | ECH74115_0923 | -
Biotin sulfoxide reductase | H2O + biotin + NADP(+) ⇌ H(+) + biotinate sulfoxide + NADPH | intracellular | 1.-.-.- | ECH74115_4926 | -
malonyl-[acyl-carrier protein]-methyl-ester:malonyl-[acyl-carrier protein] C-acyltransferase | CO(2) + holo-[acyl-carrier protein] + 3-Ketoglutaryl-[acp] methyl ester ⇌ carboxyacetyl-[acyl-carrier protein] + Malonyl-[acp] methyl ester | intracellular | 2.3.1.179, 2.3.1.41 | ECH74115_3464 or ECH74115_4811 or ECH74115_1474 or ECH74115_4814 | -
3-hydroxypimeloyl-[acp]-methyl-ester:NADP+ oxidoreductase | H(+) + NADPH + 3-Ketopimeloyl-[acp] methyl ester ⇌ NADP(+) + 3-Hydroxypimeloyl-[acp] methyl ester | intracellular | 1.1.1.100 | ECH74115_1472 or ECH74115_4813 | -
3-hydroxypimeloyl-[acp]-methyl-ester hydro-lyase | H2O + Enoylpimeloyl-[acp] methyl ester ⇌ 3-Hydroxypimeloyl-[acp] methyl ester | intracellular | 4.2.1.59 | ECH74115_0190 | -